Cell wall biosynthesis in an organism or community that the file does not name
Subsystem of Leaf371 (apachecolab/GEM-Generation-Pipeline), a genome-scale metabolic model of an organism or community that the file does not name. It holds 12 reactions and 12 genes.

1. Glucosamine-1-phosphate N-acetyltransferase, EC 2.3.1.157, 2.3.1.4
   Acetyl-CoA + D-Glucosamine 1-phosphate -> N-Acetyl-D-glucosamine 1-phosphate + Coenzyme A + H+  (cytosol)
   Genes: WP_062593117.1

2. Phosphoglucosamine mutase, EC 5.4.2.10
   D-Glucosamine 1-phosphate <-> D-Glucosamine 6-phosphate  (cytosol)
   Genes: WP_062595764.1

3. UDP-N-acetylenolpyruvoylglucosamine reductase, EC 1.3.1.98
   H+ + Nicotinamide adenine dinucleotide phosphate - reduced + UDP-N-acetyl-3-O-(1-carboxyvinyl)-D-glucosamine -> Nicotinamide adenine dinucleotide phosphate + UDP-N-acetylmuramate  (cytosol)
   Genes: WP_062592472.1 or WP_062596934.1

4. UDP-N-acetylmuramoyl-L-alanine synthetase, EC 6.3.2.8
   L-Alanine + ATP + UDP-N-acetylmuramate -> ADP + H+ + Phosphate + UDP-N-acetylmuramoyl-L-alanine  (cytosol)
   Genes: WP_062592470.1

5. UDP-N-acetylmuramoyl-L-alanyl-D-glutamate synthetase, EC 6.3.2.9
   ATP + D-Glutamate + UDP-N-acetylmuramoyl-L-alanine -> ADP + H+ + Phosphate + UDP-N-acetylmuramoyl-L-alanyl-D-glutamate  (cytosol)
   Genes: WP_062592465.1

6. UDP-N-acetylmuramoyl-L-alanyl-D-glutamyl-meso-2,6-diaminopimelate synthetase, EC 6.3.2.13
   Meso-2,6-Diaminoheptanedioate + ATP + UDP-N-acetylmuramoyl-L-alanyl-D-glutamate -> ADP + H+ + Phosphate + UDP-N-acetylmuramoyl-L-alanyl-D-gamma-glutamyl-meso-2,6-diaminopimelate  (cytosol)
   Genes: WP_082476862.1

7. UDP-N-acetylmuramoyl-L-alanyl-D-glutamyl-meso-2,6-diaminopimeloyl-D-alanyl-D-alanine synthetase, EC 6.3.2.10
   D-Alanyl-D-alanine + ATP + UDP-N-acetylmuramoyl-L-alanyl-D-gamma-glutamyl-meso-2,6-diaminopimelate -> ADP + H+ + Phosphate + UDP-N-acetylmuramoyl-L-alanyl-D-glutamyl-meso-2,6-diaminopimeloyl-D-alanyl-D-alanine  (cytosol)
   Genes: WP_062592461.1

8. Phospho-N-acetylmuramoyl-pentapeptide-transferase (meso-2,6-diaminopimelate), EC 2.7.8.13
   Undecaprenyl phosphate + UDP-N-acetylmuramoyl-L-alanyl-D-glutamyl-meso-2,6-diaminopimeloyl-D-alanyl-D-alanine -> Undecaprenyl-diphospho-N-acetylmuramoyl-L-alanyl-D-glutamyl-meso-2,6-diaminopimeloyl-D-alanyl-D-alanine + UMP  (cytosol)
   Genes: WP_062592463.1

9. UDP-N-acetylglucosamine-N-acetylmuramyl-(pentapeptide)pyrophosphoryl-undecaprenol N-acetylglucosamine transferase, EC 2.4.1.227
   UDP-N-acetyl-D-glucosamine + Undecaprenyl-diphospho-N-acetylmuramoyl-L-alanyl-D-glutamyl-meso-2,6-diaminopimeloyl-D-alanyl-D-alanine -> H+ + Undecaprenyl-diphospho-N-acetylmuramoyl-(N-acetylglucosamine)-L-ala-D-glu-meso-2,6-diaminopimeloyl-D-ala-D-ala + UDP  (cytosol)
   Genes: WP_062592468.1

10. Undecaprenyl diphosphate synthase, EC 2.5.1.31
   Farnesyl diphosphate + H+ + 8 Isopentenyl diphosphate -> 8 Diphosphate + Undecaprenyl diphosphate  (cytosol)
   Genes: WP_062592859.1

11. Undecaprenyl-diphosphatase
   H_2O + Undecaprenyl diphosphate -> H+ + Phosphate + Undecaprenyl phosphate  (cytosol)
   Genes: WP_062595322.1

12. Undecaprenyl-diphosphate synthase
   All trans Decaprenyl diphosphate + H+ + Isopentenyl diphosphate -> Diphosphate + Undecaprenyl diphosphate  (cytosol)
   Genes: WP_062592859.1